AGORA2 Jonquetella anthropi E3 33 E1: genome-scale metabolic model of Jonquetella anthropi E3 33 E1 (version 2.01)
AGORA2 reconstructs the metabolism of human-associated microbes: drafts from KBase/ModelSEED refined with the DEMETER pipeline (Heinken et al. 2023, PMID 36658342).

The model has 1035 reactions, 1026 metabolites and 377 genes. Metabolites by compartment: cytoplasm 770, extracellular 128, periplasm 128.
Reactions are grouped by the subsystem they have in other AGORA2 strains.

Subsystems (reactions, genes):
- Transport, periplasmatic: 259, 0
- Exchange/demand reaction: 135, 99
- Glycerophospholipid metabolism: 122, 14
- Fatty acid synthesis: 88, 6
- Nucleotide interconversion: 32, 14
- Lipopolysaccharide biosynthesis: 30, 11
- Cell wall biosynthesis: 28, 15
- Vitamin B12 metabolism: 24, 12
- Peptide metabolism: 18, 4
- Glycolysis/gluconeogenesis: 17, 14
- Arginine and proline metabolism: 14, 14
- Terpenoid backbone biosynthesis: 14, 8
- Valine, leucine, and isoleucine metabolism: 12, 4
- Folate metabolism: 12, 9
- Ubiquinone and other terpenoid-quinone biosynthesis: 12, 0
- Glycine, serine, alanine, and threonine metabolism: 12, 17
- Purine synthesis: 11, 11
- Pyrimidine synthesis: 11, 12
- Citric acid cycle: 11, 9
- Vitamin B2 metabolism: 10, 7
- Pentose phosphate pathway: 10, 10
- Fatty acid oxidation: 9, 5
- Pyruvate metabolism: 9, 7
- CoA synthesis: 9, 7
- NAD metabolism: 9, 7
- Purine catabolism: 8, 6
- Pyrimidine catabolism: 8, 6
- Methionine and cysteine metabolism: 7, 8
- Aminosugar metabolism: 7, 6
- Glutamate metabolism: 6, 6
- Propanoate metabolism: 5, 5
- Butanoate metabolism: 5, 6
- Glutathione metabolism: 4, 6
- Alanine and aspartate metabolism: 4, 6
- Heme synthesis: 4, 4
- Lysine metabolism: 4, 5
- Cholesterol metabolism: 4, 3
- Histidine metabolism: 4, 4
- Thiamine metabolism: 4, 3
- Vitamin B6 metabolism: 3, 3
- Nucleotide salvage pathway: 3, 4
- Phenylalanine metabolism: 3, 1
- Tyrosine metabolism: 3, 5
- Aminobenzoate degradation: 2, 2
- Biotin metabolism: 2, 2
- Nucleotide sugar metabolism: 2, 0
- Urea cycle: 2, 1
- Unassigned: 2, 4
- Glyoxylate and dicarboxylate metabolism: 2, 1
- Pentose and glucuronate interconversions: 1, 1
- Tryptophan metabolism: 1, 1
- Drug metabolism: 1, 0
- Respiration: 1, 0
- Transport, extracellular: 1, 0
- Benzoate degradation: 1, 1
- Galactose metabolism: 1, 0
- tRNA Charging: 1, 1
- Miscellaneous: 1, 0
- Biosynthesis of siderophore group nonribosomal peptides: 1, 1
- Inositol phosphate metabolism: 1, 1
- Oxidative phosphorylation: 1, 0
- Lipoate metabolism: 1, 1
- Selenoamino acid metabolism: 1, 1
- Naphthalene degradation: 1, 1
- ROS detoxification: 1, 2
- Others: 1, 1
- Sulfur metabolism: 1, 2
- Reactions with no subsystem: 1, 0